Organism: Bos taurus
Category: Metabolite Pathway / Metabolic
Propagated by homology from SMP0022634

Summary
A triglyceride (TG, triacylglycerol, TAG, or triacylglyceride) is an ester derived from glycerol and three fatty acids. Triglycerides are the main constituents of body fat in humans and other animals, as well as vegetable fat. They are also present in the blood to enable the bidirectional transference of adipose fat and blood glucose from the liver, and are a major component of human skin oils. (Wikipedia) De novo biosynthesis of triglycerides is also known as the phosphatidic acid pathway, and it is mainly associated with the liver and adipose tissue. All membrane-localized enzymes are coloured dark green in the image. First, dihydroxyacetone phosphate (or glycerone phosphate) from glycolysis is used by the cytosolic enzyme glycerol-3-phosphate dehydrogenase [NAD(+)] to synthesize sn-glycerol 3-phosphate. Second, the mitochondrial outer membrane enzyme glycerol-3-phosphate acyltransferase esterifies an acyl-group to the sn-1 position of sn-glycerol 3-phosphate to form 1-acyl-sn-glycerol 3-phosphate (lysophosphatidic acid or LPA). The next three steps are localized to the endoplasmic reticulum membrane. The enzyme 1-acyl-sn-glycerol-3-phosphate acyltransferase converts LPA into phosphatidic acid (1,2-diacyl-sn-glycerol 3-phosphate) by esterifying an acyl-group to the sn-2 position of the glycerol backbone. Next, magnesium-dependent phosphatidate phosphatase catalyzes the conversion of phosphatidic acid into diacylglycerol. Last, the enzyme diacylglycerol O-acyltransferase synthesizes triacylglycerol from diacylglycerol and a fatty acyl-CoA.

Reactions among these elements
1. Dihydroxyacetone phosphate + NADH => Glycerol 3-phosphate + NAD; catalyst: Glycerol-3-phosphate dehydrogenase [NAD(+)], cytoplasmic (GPD1)
2. Gondoyl-CoA + Glycerol 3-phosphate => Coenzyme A + LysoPA(20:1(11Z)/0:0); catalyst: Glycerol-3-phosphate acyltransferase (GNPAT)
3. LysoPA(20:1(11Z)/0:0) + Eicosanoyl-CoA => Coenzyme A + PA(20:1(11Z)/20:0); catalyst: 1-Acyl-sn-glycerol-3-phosphate acyltransferase
4. PA(20:1(11Z)/20:0) + Water => DG(20:1(11Z)/20:0/0:0) + Phosphate; catalyst: Phosphatidate phosphatase
5. DG(20:1(11Z)/20:0/0:0) + Linoleoyl-CoA => TG(20:1(11Z)/20:0/18:2(9Z,12Z)) + Coenzyme A; catalyst: Diacylglycerol O-acyltransferase

Proteins
Glycerol-3-phosphate dehydrogenase [NAD(+)], cytoplasmic (GPD1, Q5EA88)

Metabolites
Coenzyme A; DG(20:1(11Z)/20:0/0:0); Dihydroxyacetone phosphate; Eicosanoyl-CoA; Glycerol 3-phosphate; Gondoyl-CoA; Hydrogen Ion; Linoleoyl-CoA; LysoPA(20:1(11Z)/0:0); NAD; NADH; PA(20:1(11Z)/20:0); Phosphate; TG(20:1(11Z)/20:0/18:2(9Z,12Z)); Water

References
PMID 16305752, PMID 16276094, PMID 11860120, PMID 19393038, PMID 11827942, PMID 12077321

Pathway: De Novo Triacylglycerol Biosynthesis TG(20:1(11Z)/20:0/18:2(9Z,12Z)) (SMP0155322, PW156991)